EMBL GEMs Rubrobacter aplysinae RV113: Transport, Outer Membrane
Organism: Rubrobacter aplysinae RV113
11 reactions and 2 genes.
The model file names no subsystems; reactions are grouped by the subsystem or pathway that their identifiers have in BiGG, VMH, KEGG or MetaCyc, so a group may be only a fragment of its pathway.

1. Ketogluconate transport via diffusion  extracellular to periplasm
   2-Dehydro-D-gluconate [extracellular space] <-> 2-Dehydro-D-gluconate [periplasm]

2. 3-methylbutanoic acid transport via diffusion (extracellular to periplasm)
   3-Methylbutanoic acid [extracellular space] <-> 3-Methylbutanoic acid [periplasm]

3. 3OXOADPt LPAREN ex RPAREN
   3-Oxoadipate [extracellular space] <-> 3-Oxoadipate [periplasm]

4. 4-Hydroxybenzoate transport (extracellular)
   4-Hydroxybenzoate [extracellular space] <-> 4-Hydroxybenzoate [periplasm]

5. Benzyl alcohol transport via diffusion (extraorganism to periplasm)
   Benzyl alcohol [periplasm] <-> Benzyl alcohol [extracellular space]

6. Catechol transport via diffusion  extracellular to periplasm
   Catechol [extracellular space] <-> Catechol [periplasm]

7. CHOLS LPAREN ex RPAREN
   Choline sulfate [extracellular space] <-> Choline sulfate [periplasm]
   Genes: WP_047863827.1

8. Fe-enterobactin transport via ton system (extracellular)
   Fe-enterobactin [extracellular space] + H+ [periplasm] -> H+ [cytosol] + Fe-enterobactin [periplasm]

9. Guanine transport via diffusion (extracellular to periplasm)
   Guanine [extracellular space] <-> Guanine [periplasm]

10. 4-hydroxyphenylacetate transport via diffusion (extracellular to periplasm)
   4-Hydroxyphenylacetate [extracellular space] <-> 4-Hydroxyphenylacetate [periplasm]
   Genes: WP_084709697.1

11. Isobutyrate transport via diffusion (extracellular to periplasm)
   Isobutyrate [extracellular space] <-> Isobutyrate [periplasm]

Genes: WP_047863827.1, WP_084709697.1